One subsystem of 1338035.3 (emmamglass/PATHGENN), a genome-scale metabolic model of Campylobacter jejuni 32488: 34 reactions and 29 genes.
The model file names no subsystems; reactions are grouped by the subsystem or pathway that their identifiers have in BiGG, VMH, KEGG or MetaCyc, so a group may be only a fragment of its pathway.
Identifiers like gni:GNIT_2476 are KEGG genes, often of other species, which seem to stand in for this genome's matching genes.

reaction | equation | compartment | EC | gene rule | PMID
Cytidine-5'-Monophosphate Phosphoribohydrolase | CMP + H2O ⇌ Cytosine + alpha-D-Ribose 5-phosphate | cytosol | 3.2.2.10 | gni:GNIT_2476 | -
ODCase | Orotidylic acid + H+ → UMP + CO2 | cytosol | 4.1.1.23 | cji:CJSA_0354 | -
Ump Kinase | ATP + H+ + UMP ⇌ UDP + ADP | cytosol | 2.7.4.14, 2.7.4.22, 2.7.4.4 | cje:Cj1274c | -
Rxnqt-4150 | H2O + UMP → Uridine + Phosphate | cytosol | 3.1.3.5 | cjz:M635_05760 | -
ATP:UDP phosphotransferase | ATP + UDP ⇌ UTP + ADP | cytosol | 2.7.4.6 | cjz:M635_05960 | -
CTP synthase | H2O + ATP + L-Glutamine + UTP → ADP + Phosphate + L-Glutamate + CTP + 2 H+ | cytosol | 6.3.4.2 | cjj:CJJ81176_0054 or hhm:BN341_18130 | -
ATP:CDP phosphotransferase | CDP + ATP ⇌ CTP + ADP | cytosol | 2.7.4.6 | cjz:M635_05960 | -
CTP aminohydrolase | H2O + CTP + H+ ⇌ NH3 + UTP | cytosol | 3.5.4.13 | cjl:PJ17_06850 | -
Utp:Ammonia Ligase (Adp-Forming) | ATP + NH3 + UTP → ADP + Phosphate + CTP + 2 H+ | cytosol | 6.3.4.2 | cjj:CJJ81176_0054 or hhm:BN341_18130 | -
Atp:2'-Deoxy-5-Hydroxymethylcytidine-5'-Diphosphate Phosphotransferase | 2'-Deoxy-5-hydroxymethylcytidine-5'-diphosphate + ATP ⇌ 2'-Deoxy-5-hydroxymethylcytidine-5'-triphosphate + ADP | cytosol | 2.7.4.6 | cjz:M635_05960 | -
OPRT | PPi + H+ + Orotidylic acid ⇌ Orotate + PRPP | cytosol | 2.4.2.10 | cjn:ICDCCJ07001_217 | -
UMP diphosphorylase | Uracil + PRPP → PPi + H+ + UMP | cytosol | 2.4.2.9 | cjj:CJJ81176_1303 | -
(S)-dihydroorotate:quinone oxidoreductase | Chinone + S-Dihydroorotate ⇌ Quinol + Orotate | cytosol | 1.3.5.2 | cjz:M635_08320 | -
3-Hydroxypropionate:Nadp+ Oxidoreductase | Hydracrylic acid + NADP ⇌ 3-Oxopropanoate + NADPH + H+ | cytosol | 1.1.1.-, 1.1.1.298 | cjz:M635_08450 | -
CARBPSYN-RXN | H2O + 2 ATP + L-Glutamine + H2CO3 → 2 ADP + Phosphate + L-Glutamate + 2 H+ + Carbamoylphosphate | cytosol | 6.3.5.5 | cjp:A911_01345 or cje:Cj1494c or haxi:HAALTHF_04080n | -
ASPCARBTRANS-RXN | L-Aspartate + Carbamoylphosphate → Phosphate + H+ + N-Carbamoyl-L-aspartate | cytosol | 2.1.3.2 | cje:Cj1098 | -
Dihydroorotase | N-Carbamoyl-L-aspartate + H+ ⇌ S-Dihydroorotate + H2O | cytosol | 3.5.2.3 | cjz:M635_01665 or cjz:M635_05575 | -
5'-Nucleotidase (Dcmp) | dCMP + H2O → Deoxycytidine + Phosphate | cytosol | 3.1.3.-, 3.1.3.5 | cjz:M635_05760 or fsa:C5Q98_00870 | -
Cytidine-5'-Monophosphate Phosphohydrolase | H2O + CMP → Cytidine + Phosphate | cytosol | 3.1.3.5, 3.1.3.91 | cjz:M635_05760 | -
P1,P4-Bis(5'-Uridyl)-Tetraphosphate Uridylohydrolase | UppppU + H2O → UTP + H+ + UMP | cytosol | 3.6.1.17 | nox:C5F49_07400 | -
Thioredoxin Reductase (Nadph) | trdox + NADPH + H+ ⇌ trdrd + NADP | cytosol | 1.6.4.5, 1.8.1.9 | cje:Cj0559 or tsm:ASU32_13775 or cjs:CJS3_0145 or bbev:BBEV_2608 | -
2'-Deoxyuridine 5'-diphosphate:oxidized-thioredoxin | UDP + trdrd ⇌ H2O + dUDP + trdox | cytosol | 1.17.4.1 | cje:Cj0231c or cjz:M635_04480 | -
Dudp Phosphotransferase | dUDP + ATP ⇌ dUTP + ADP | cytosol | 2.7.4.6 | cjz:M635_05960 | -
Dutp Pyrophosphatase | H2O + dUTP → dUMP + PPi + 2 H+ | cytosol | 3.6.1.19, 3.6.1.23 | cjn:ICDCCJ07001_1310 | -
ATP:dUMP phosphotransferase | ATP + H+ + dUMP ⇌ ADP + dUDP | cytosol | 2.7.4.4, 2.7.4.9 | cje:Cj0766c | -
5'-Nucleotidase (Dump) | H2O + dUMP → Deoxyuridine + Phosphate | cytosol | 3.1.3.5 | cjz:M635_05760 or fsa:C5Q98_00870 | -
ATP:deoxyuridine 5'-phosphotransferase | ATP + Deoxyuridine ⇌ ADP + H+ + dUMP | cytosol | 2.7.1.21 | - | -
5,10-Methylenetetrahydrofolate,Nadph:Dump C-Methyltransferase | 5-10-Methylenetetrahydrofolate + dUMP + FADH2 ⇌ FAD + Tetrahydrofolate + dTMP | cytosol | 2.1.1.148 | cje:Cj0026c | -
Thymidylate Kinase | dTMP + ATP + H+ ⇌ ADP + dTDP | cytosol | 2.7.4.12, 2.7.4.13, 2.7.4.9 | cje:Cj0766c | -
Dtdp Phosphotransferase | dTDP + ATP ⇌ TTP + ADP | cytosol | 2.7.4.6 | cjz:M635_05960 | -
5'-nucleotidase (dTMP) | H2O + dTMP → Thymidine + Phosphate | cytosol | 3.1.3.35, 3.1.3.5 | cjz:M635_05760 or fsa:C5Q98_00870 | -
Dctp Deaminase | H2O + H+ + dCTP ⇌ NH3 + dUTP | cytosol | 3.5.4.13 | cjl:PJ17_06850 | -
2'-Deoxycytidine diphosphate:oxidized-thioredoxin 2'-oxidoreductase | CDP + trdrd ⇌ H2O + dCDP + trdox | cytosol | 1.17.4.1 | cje:Cj0231c or cjz:M635_04480 | -
Dcdp Phosphotransferase | dCDP + ATP ⇌ dCTP + ADP | cytosol | 2.7.4.6 | cjz:M635_05960 | -

Genes: gni:GNIT_2476, cji:CJSA_0354, cje:Cj0559, tsm:ASU32_13775, cjs:CJS3_0145, bbev:BBEV_2608, cje:Cj1274c, cjz:M635_05960, cjn:ICDCCJ07001_217, cjz:M635_01665, cjz:M635_05575, cjz:M635_08320, cjz:M635_08450, cjn:ICDCCJ07001_1310, cje:Cj1098, cjj:CJJ81176_1303, cjj:CJJ81176_0054, hhm:BN341_18130, cjp:A911_01345, cje:Cj1494c, haxi:HAALTHF_04080n, cje:Cj0766c, cjz:M635_05760, fsa:C5Q98_00870, cje:Cj0231c, cjz:M635_04480, nox:C5F49_07400, cje:Cj0026c, cjl:PJ17_06850

Subsystem: Pyrimidine metabolism